A KEGG organism pathway
Organism: Achromobacter veterisilvae (Prokaryotes > Bacteria > Betaproteobacteria > Achromobacter)
The steps and any description are KEGG's general ones. This genome's genes are matched to them by orthology.
Only part of this genome's gene assignments is listed here. (part 2 of 5)

Reaction sequence 12 (genes listed for only part of it):
(2) 4-Hydroxybenzoate + all-trans-Polyprenyl diphosphate <=> 4-Hydroxy-3-polyprenylbenzoate. all-trans-Polyprenyl diphosphate + 4-Hydroxybenzoate <=> 4-Hydroxy-3-polyprenylbenzoate + Diphosphate (R05000, EC 2.5.1.39). Catalysed by 4-hydroxybenzoate polyprenyltransferase: ubiA (WHX56_03980).
(3) 4-Hydroxy-3-polyprenylbenzoate <=> 2-Polyprenylphenol. 2-Polyprenylphenol + CO2 <=> 4-Hydroxy-3-polyprenylbenzoate (R04985, EC 4.1.1.98). Catalysed by 4-hydroxy-3-polyprenylbenzoate decarboxylase: ubiD (WHX56_28145).
(4) 2-Polyprenylphenol <=> 2-Polyprenyl-6-hydroxyphenol. Reaction R08768.
(5) 2-Polyprenyl-6-hydroxyphenol <=> 2-Polyprenyl-6-methoxyphenol. 2-Polyprenyl-6-hydroxyphenol + S-Adenosyl-L-methionine <=> 2-Polyprenyl-6-methoxyphenol + S-Adenosyl-L-homocysteine (R08769, EC 2.1.1.222). Catalysed by 2-polyprenyl-6-hydroxyphenyl methylase / 3-demethylubiquinone-9 3-methyltransferase: ubiG (WHX56_12775).
(6) 2-Polyprenyl-6-methoxyphenol <=> 2-Methoxy-6-all-trans-polyprenyl-1,4-benzoquinol. 2-Polyprenyl-6-methoxyphenol + Oxygen <=> 2-Methoxy-6-all-trans-polyprenyl-1,4-benzoquinol + H2O (R12658, EC 1.14.13.-). Catalysed by 2-octaprenyl-6-methoxyphenol hydroxylase: WHX56_10010.
(7) 2-Methoxy-6-all-trans-polyprenyl-1,4-benzoquinol <=> 5-Methoxy-2-methyl-3-(all-trans-polyprenyl)benzene-1,4-diol. S-Adenosyl-L-methionine + 2-Methoxy-6-all-trans-polyprenyl-1,4-benzoquinol <=> S-Adenosyl-L-homocysteine + 5-Methoxy-2-methyl-3-(all-trans-polyprenyl)benzene-1,4-diol (R09737, EC 2.1.1.201). Catalysed by demethylmenaquinone methyltransferase / 2-methoxy-6-polyprenyl-1,4-benzoquinol methylase: ubiE (WHX56_07350).
(8) 5-Methoxy-2-methyl-3-(all-trans-polyprenyl)benzene-1,4-diol <=> 3-Demethylubiquinol. Reaction R12067.
(9) 3-Demethylubiquinol <=> Ubiquinol. S-Adenosyl-L-methionine + 3-Demethylubiquinol <=> S-Adenosyl-L-homocysteine + Ubiquinol (R12657, EC 2.1.1.64). Catalysed by 2-polyprenyl-6-hydroxyphenyl methylase / 3-demethylubiquinone-9 3-methyltransferase: ubiG.

Reaction sequence 13 (genes listed for only part of it):
(1) L-Histidine <=> Urocanate. L-Histidine <=> Urocanate + Ammonia (R01168, EC 4.3.1.3). Catalysed by histidine ammonia-lyase: hutH (WHX56_06315).
(2) Urocanate <=> 4-Imidazolone-5-propanoate. 4-Imidazolone-5-propanoate <=> Urocanate + H2O (R02914, EC 4.2.1.49). Catalysed by urocanate hydratase: hutU (WHX56_06310).
(3) 4-Imidazolone-5-propanoate <=> N-Formimino-L-glutamate. 4-Imidazolone-5-propanoate + H2O <=> N-Formimino-L-glutamate (R02288, EC 3.5.2.7). Catalysed by imidazolonepropionase: hutI (WHX56_06320).
(4) N-Formimino-L-glutamate <=> N-Formyl-L-glutamate. Reaction R02286.
(5) N-Formyl-L-glutamate <=> L-Glutamate. N-Formyl-L-glutamate + H2O <=> Formate + L-Glutamate (R00525, EC 3.5.1.68). Catalysed by N-formylglutamate deformylase: hutG (WHX56_17055), hutG (WHX56_26635).
Alternative to steps 4-5: N-Formimino-L-glutamate <=> L-Glutamate. N-Formimino-L-glutamate + H2O <=> L-Glutamate + Formamide (R02285, EC 3.5.3.8). Catalysed by formiminoglutamase: hutG (WHX56_18285).

Reaction sequence 14 (genes listed for only part of it):
(1) Acetyl-CoA + Oxaloacetate <=> Citrate. Citrate + CoA <=> Acetyl-CoA + H2O + Oxaloacetate (R00351, EC 2.3.3.1, 2.3.3.5). Catalysed by citrate synthase: WHX56_20190; 2-methylcitrate synthase: prpC.
(2) Citrate <=> cis-Aconitate. Citrate <=> cis-Aconitate + H2O (R01325, EC 4.2.1.3). Catalysed by aconitate hydratase 2 / 2-methylisocitrate dehydratase: acnB; aconitate hydratase A / 2-methylisocitrate dehydratase: acnA.
(3) cis-Aconitate <=> Isocitrate. Isocitrate <=> cis-Aconitate + H2O (R01900, EC 4.2.1.3). Catalysed by aconitate hydratase 2 / 2-methylisocitrate dehydratase: acnB; aconitate hydratase A / 2-methylisocitrate dehydratase: acnA.
(4) Isocitrate <=> Glyoxylate. Isocitrate <=> Succinate + Glyoxylate (R00479, EC 4.1.3.1). Catalysed by isocitrate/methylisocitrate lyase: aceA.
(5) Acetyl-CoA + Glyoxylate <=> (S)-Malate. (S)-Malate + CoA <=> Acetyl-CoA + H2O + Glyoxylate (R00472, EC 2.3.3.9). Catalysed by malate synthase: WHX56_04005.
(6) (S)-Malate <=> Oxaloacetate. Reaction R00342.

Reaction sequence 15 (genes listed for only part of it):
(1) Glycerone phosphate <=> D-Glyceraldehyde 3-phosphate. D-Glyceraldehyde 3-phosphate <=> Glycerone phosphate (R01015, EC 5.3.1.1). Catalysed by triosephosphate isomerase (TIM): tpiA (WHX56_10785).
(2) D-Glyceraldehyde 3-phosphate <=> 3-Phospho-D-glyceroyl phosphate. D-Glyceraldehyde 3-phosphate + Orthophosphate + NAD+ <=> 3-Phospho-D-glyceroyl phosphate + NADH + H+ (R01061, EC 1.2.1.12). Catalysed by glyceraldehyde 3-phosphate dehydrogenase (phosphorylating): gap (WHX56_28100).
(3) 3-Phospho-D-glyceroyl phosphate <=> 3-Phospho-D-glycerate. Reaction R01512.
(4) 3-Phospho-D-glycerate <=> 2-Phospho-D-glycerate. 2-Phospho-D-glycerate <=> 3-Phospho-D-glycerate (R01518, EC 5.4.2.11). Catalysed by 2,3-bisphosphoglycerate-dependent phosphoglycerate mutase: gpmA (WHX56_02605).
(5) 2-Phospho-D-glycerate <=> Phosphoenolpyruvate. 2-Phospho-D-glycerate <=> Phosphoenolpyruvate + H2O (R00658, EC 4.2.1.11). Catalysed by enolase 1/2/3: eno (WHX56_12330), eno (WHX56_16645).
(6) Phosphoenolpyruvate <=> Pyruvate. ATP + Pyruvate <=> ADP + Phosphoenolpyruvate (R00200, EC 2.7.1.40). Catalysed by pyruvate kinase: pyk (WHX56_09410).

Reaction sequence 16 (genes listed for only part of it):
(1) Phosphoenolpyruvate + D-Erythrose 4-phosphate <=> 2-Dehydro-3-deoxy-D-arabino-heptonate 7-phosphate. Reaction R01826.
(2) 2-Dehydro-3-deoxy-D-arabino-heptonate 7-phosphate <=> 3-Dehydroquinate. 2-Dehydro-3-deoxy-D-arabino-heptonate 7-phosphate <=> 3-Dehydroquinate + Orthophosphate (R03083, EC 4.2.3.4). Catalysed by 3-dehydroquinate synthase: aroB (WHX56_04075).
(3) 3-Dehydroquinate <=> 3-Dehydroshikimate. Reaction R03084.
(4) 3-Dehydroshikimate <=> Shikimate. Shikimate + NADP+ <=> 3-Dehydroshikimate + NADPH + H+ (R02413, EC 1.1.1.25). Catalysed by shikimate dehydrogenase: aroE (WHX56_07935).
(5) Shikimate <=> Shikimate 3-phosphate. Reaction R02412.
(6) Shikimate 3-phosphate <=> 5-O-(1-Carboxyvinyl)-3-phosphoshikimate. Phosphoenolpyruvate + Shikimate 3-phosphate <=> Orthophosphate + 5-O-(1-Carboxyvinyl)-3-phosphoshikimate (R03460, EC 2.5.1.19). Catalysed by 3-phosphoshikimate 1-carboxyvinyltransferase: aroA (WHX56_12810).
(7) 5-O-(1-Carboxyvinyl)-3-phosphoshikimate <=> Chorismate. 5-O-(1-Carboxyvinyl)-3-phosphoshikimate <=> Chorismate + Orthophosphate (R01714, EC 4.2.3.5). Catalysed by chorismate synthase: aroC (WHX56_15445).

Reaction sequence 17 (genes listed for only part of it):
(1) Chorismate <=> Anthranilate. Chorismate + Ammonia <=> Anthranilate + Pyruvate + H2O (R00985, EC 4.1.3.27). Catalysed by anthranilate synthase component I: trpE (WHX56_06650). Alternatively: Chorismate + L-Glutamine <=> Anthranilate + Pyruvate + L-Glutamate (R00986, EC 4.1.3.27). Catalysed by anthranilate synthase component I: trpE.
(2) Anthranilate <=> N-(5-Phospho-D-ribosyl)anthranilate. Reaction R01073.
(3) N-(5-Phospho-D-ribosyl)anthranilate <=> 1-(2-Carboxyphenylamino)-1-deoxy-D-ribulose 5-phosphate. Reaction R03509.
(4) 1-(2-Carboxyphenylamino)-1-deoxy-D-ribulose 5-phosphate <=> Indoleglycerol phosphate. 1-(2-Carboxyphenylamino)-1-deoxy-D-ribulose 5-phosphate <=> Indoleglycerol phosphate + CO2 + H2O (R03508, EC 4.1.1.48). Catalysed by indole-3-glycerol phosphate synthase: trpC (WHX56_06635).
(5) Indoleglycerol phosphate <=> L-Tryptophan. L-Serine + Indoleglycerol phosphate <=> L-Tryptophan + D-Glyceraldehyde 3-phosphate + H2O (R02722, EC 4.2.1.20). Catalysed by tryptophan synthase alpha chain: trpA (WHX56_11945), trpA (WHX56_29500).

Reaction sequence 18 (genes listed for only part of it):
(1) L-Glutamate <=> N-Acetyl-L-glutamate. Acetyl-CoA + L-Glutamate <=> CoA + N-Acetyl-L-glutamate (R00259, EC 2.3.1.1). Catalysed by amino-acid N-acetyltransferase: argA (WHX56_14585).
(2) N-Acetyl-L-glutamate <=> N-Acetyl-L-glutamate 5-phosphate. ATP + N-Acetyl-L-glutamate <=> ADP + N-Acetyl-L-glutamate 5-phosphate (R02649, EC 2.7.2.8). Catalysed by acetylglutamate kinase: argB (WHX56_03060).
(3) N-Acetyl-L-glutamate 5-phosphate <=> N-Acetyl-L-glutamate 5-semialdehyde. N-Acetyl-L-glutamate 5-semialdehyde + Orthophosphate + NADP+ <=> N-Acetyl-L-glutamate 5-phosphate + NADPH + H+ (R03443, EC 1.2.1.38). Catalysed by N-acetyl-gamma-glutamyl-phosphate reductase: argC (WHX56_08190), argC (WHX56_19025).
(4) N-Acetyl-L-glutamate 5-semialdehyde <=> N-Acetylornithine. Reaction R02283.
(5) N-Acetylornithine <=> L-Ornithine. N-Acetylornithine + H2O <=> Acetate + L-Ornithine (R00669, EC 3.5.1.16). Catalysed by acetylornithine deacetylase: argE (WHX56_11935), argE (WHX56_21870).

Reaction sequence 19 (genes listed for only part of it):
(1) L-Aspartate <=> 4-Phospho-L-aspartate. Reaction R00480.
(2) 4-Phospho-L-aspartate <=> L-Aspartate 4-semialdehyde. Reaction R02291 (asd), as in step 2 of reaction sequence 9.
(3) L-Aspartate 4-semialdehyde <=> L-2,4-Diaminobutanoate. L-Glutamate + L-Aspartate 4-semialdehyde <=> 2-Oxoglutarate + L-2,4-Diaminobutanoate (R06977, EC 2.6.1.76). Catalysed by diaminobutyrate-2-oxoglutarate transaminase: ectB (WHX56_14940).
(4) L-2,4-Diaminobutanoate <=> N(gamma)-Acetyldiaminobutyrate. L-2,4-Diaminobutanoate + Acetyl-CoA <=> N(gamma)-Acetyldiaminobutyrate + CoA (R06978, EC 2.3.1.178). Catalysed by L-2,4-diaminobutyric acid acetyltransferase: ectA (WHX56_14935).
(5) N(gamma)-Acetyldiaminobutyrate <=> Ectoine. N(gamma)-Acetyldiaminobutyrate <=> H2O + Ectoine (R06979, EC 4.2.1.108). Catalysed by L-ectoine synthase: WHX56_04830.

Reaction sequence 20 (genes listed for only part of it):
(1) Sedoheptulose 7-phosphate <=> D-glycero-beta-D-manno-Heptose 7-phosphate. Reaction R05645.
(2) D-glycero-beta-D-manno-Heptose 7-phosphate <=> D-glycero-beta-D-manno-Heptose 1,7-bisphosphate. ATP + D-glycero-beta-D-manno-Heptose 7-phosphate <=> ADP + D-glycero-beta-D-manno-Heptose 1,7-bisphosphate (R05646, EC 2.7.1.167). Catalysed by D-glycero-beta-D-manno-heptose-7-phosphate kinase: rfaE1 (WHX56_12840).
(3) D-glycero-beta-D-manno-Heptose 1,7-bisphosphate <=> D-glycero-beta-D-manno-Heptose 1-phosphate. D-glycero-beta-D-manno-Heptose 1,7-bisphosphate + H2O <=> D-glycero-beta-D-manno-Heptose 1-phosphate + Orthophosphate (R05647, EC 3.1.3.82). Catalysed by D-glycero-D-manno-heptose 1,7-bisphosphate phosphatase: gmhB (WHX56_09450).
(4) D-glycero-beta-D-manno-Heptose 1-phosphate <=> ADP-D-glycero-beta-D-manno-heptose. ATP + D-glycero-beta-D-manno-Heptose 1-phosphate <=> Diphosphate + ADP-D-glycero-beta-D-manno-heptose (R05644, EC 2.7.7.70). Catalysed by D-glycero-beta-D-manno-heptose 1-phosphate adenylyltransferase: rfaE2 (WHX56_07375).
(5) ADP-D-glycero-beta-D-manno-heptose <=> ADP-L-glycero-beta-D-manno-heptose (R05176, EC 5.1.3.20). Catalysed by ADP-L-glycero-D-manno-heptose 6-epimerase: rfaD (WHX56_12845).

Reaction sequence 21 (genes listed for only part of it):
(1) L-Valine <=> 3-Methyl-2-oxobutanoic acid. Reaction R01214 (WHX56_10080), as in step 5 of reaction sequence 2.
(2) 3-Methyl-2-oxobutanoic acid <=> 2-Dehydropantoate. 5,10-Methylenetetrahydrofolate + 3-Methyl-2-oxobutanoic acid + H2O <=> Tetrahydrofolate + 2-Dehydropantoate (R01226, EC 2.1.2.11). Catalysed by 3-methyl-2-oxobutanoate hydroxymethyltransferase: panB (WHX56_06275).
(3) 2-Dehydropantoate <=> (R)-Pantoate. Reaction R02472.
(4) New starting compound: L-Aspartate <=> beta-Alanine. L-Aspartate <=> beta-Alanine + CO2 (R00489, EC 4.1.1.11). Catalysed by aspartate 1-decarboxylase: panD (WHX56_14965).
(5) (R)-Pantoate + beta-Alanine <=> Pantothenate. ATP + (R)-Pantoate + beta-Alanine <=> AMP + Diphosphate + Pantothenate (R02473, EC 6.3.2.1). Catalysed by pantoate--beta-alanine ligase: panC (WHX56_07505).

Reaction sequence 22 (genes listed for only part of it):
(1) Pimeloyl-[acyl-carrier protein] <=> 8-Amino-7-oxononanoate. Pimeloyl-[acyl-carrier protein] + L-Alanine <=> 8-Amino-7-oxononanoate + Acyl-carrier protein + CO2 (R10124, EC 2.3.1.47). Catalysed by 8-amino-7-oxononanoate synthase: bioF (WHX56_24580).
(2) New starting compound: Pimeloyl-CoA <=> 8-Amino-7-oxononanoate. Pimeloyl-CoA + L-Alanine <=> 8-Amino-7-oxononanoate + CoA + CO2 (R03210, EC 2.3.1.47). Catalysed by 8-amino-7-oxononanoate synthase: bioF.
(3) 8-Amino-7-oxononanoate <=> 7,8-Diaminononanoate. Reaction R03231.
(4) 7,8-Diaminononanoate <=> Dethiobiotin. ATP + 7,8-Diaminononanoate + CO2 <=> ADP + Orthophosphate + Dethiobiotin (R03182, EC 6.3.3.3). Catalysed by dethiobiotin synthetase: bioD (WHX56_24590).
(5) Dethiobiotin <=> Biotin. Dethiobiotin + Sulfur donor + 2 S-Adenosyl-L-methionine + 2 e- + 2 H+ <=> Biotin + 2 L-Methionine + 2 5'-Deoxyadenosine (R01078, EC 2.8.1.6). Catalysed by biotin synthase: bioB (WHX56_28360).

Reaction sequence 23:
(1) Glycine + Lipoylprotein <=> [Protein]-S8-aminomethyldihydrolipoyllysine + CO2 (R03425, EC 1.4.4.2). Catalysed by glycine cleavage system P protein (glycine dehydrogenase): gcvP (WHX56_00060).
(2) [Protein]-S8-aminomethyldihydrolipoyllysine + Tetrahydrofolate <=> Dihydrolipoylprotein + 5,10-Methylenetetrahydrofolate + Ammonia (R04125, EC 2.1.2.10). Catalysed by glycine cleavage system T protein (aminomethyltransferase): gcvT (WHX56_00070).
(3) Dihydrolipoylprotein <=> Lipoylprotein. Dihydrolipoylprotein + NAD+ <=> Lipoylprotein + NADH + H+ (R03815, EC 1.8.1.4). Catalysed by dihydrolipoyl dehydrogenase: lpdA.
(4) From the substrate of step 2: Glycine + Tetrahydrofolate <=> Ammonia + 5,10-Methylenetetrahydrofolate. Glycine + Tetrahydrofolate + NAD+ <=> 5,10-Methylenetetrahydrofolate + Ammonia + CO2 + NADH + H+ (R01221, EC 1.4.1.27). Catalysed by glycine cleavage system P protein (glycine dehydrogenase): gcvP; dihydrolipoyl dehydrogenase: lpdA; glycine cleavage system T protein (aminomethyltransferase): gcvT; glycine cleavage system H protein: gcvH (WHX56_00065).

Reaction sequence 24:
(1) Nitrate <=> Nitrite. Nitrite + Acceptor + H2O <=> Nitrate + Reduced acceptor (R00798, EC 1.7.99.-). Catalysed by nitrate reductase / nitrite oxidoreductase, beta subunit: narH (WHX56_06110), narH (WHX56_18705); nitrate reductase gamma subunit: narI (WHX56_06100), narI (WHX56_18715); nitrate reductase (cytochrome): napA (WHX56_16520). Alternatively: Nitrate + Hydroquinone <=> Nitrite + Quinone + H2O (R09497, EC 1.7.5.1). Catalysed by nitrate reductase / nitrite oxidoreductase, beta subunit: narH; nitrate reductase gamma subunit: narI. Alternatively: 2 Ferrocytochrome + Nitrate <=> 2 Ferricytochrome + Nitrite + H2O (R03071, EC 1.9.6.1). Catalysed by nitrate reductase (cytochrome): napA.
(2) Nitrite <=> Ammonia. Ammonia + 3 NAD+ + 2 H2O <=> Nitrite + 3 NADH + 3 H+ (R00787, EC 1.7.1.15). Catalysed by nitrite reductase (NADH) large subunit: nirB (WHX56_22640); nitrite reductase (NADH) small subunit: nirD (WHX56_22645).

Reaction sequence 25:
(1) D-Glucose 1-phosphate <=> dTDP-glucose. dTTP + D-Glucose 1-phosphate <=> Diphosphate + dTDP-glucose (R02328, EC 2.7.7.24). Catalysed by glucose-1-phosphate thymidylyltransferase: rfbA (WHX56_03630).
(2) dTDP-glucose <=> dTDP-4-oxo-6-deoxy-D-glucose. dTDP-glucose <=> dTDP-4-oxo-6-deoxy-D-glucose + H2O (R06513, EC 4.2.1.46). Catalysed by dTDP-glucose 4,6-dehydratase: rfbB (WHX56_03620).
(3) dTDP-4-oxo-6-deoxy-D-glucose <=> dTDP-4-dehydro-beta-L-rhamnose (R06514, EC 5.1.3.13). Catalysed by dTDP-4-dehydrorhamnose 3,5-epimerase: rfbC (WHX56_03635).
(4) dTDP-4-dehydro-beta-L-rhamnose <=> dTDP-L-rhamnose. dTDP-L-rhamnose + NADP+ <=> dTDP-4-dehydro-beta-L-rhamnose + NADPH + H+ (R02777, EC 1.1.1.133). Catalysed by dTDP-4-dehydrorhamnose reductase: rfbD (WHX56_03625), rfbD (WHX56_15615).

Reaction sequence 26:
(1) Octanoyl-[acp] <=> [Lipoyl-carrier protein E2]-N6-octanoyl-L-lysine. Octanoyl-[acp] + Lipoyl-carrier protein E2 <=> [Lipoyl-carrier protein E2]-N6-octanoyl-L-lysine + Acyl-carrier protein (R12427, EC 2.3.1.181). Catalysed by lipoyl(octanoyl) transferase: lipB (WHX56_03655).
(2) [Lipoyl-carrier protein E2]-N6-octanoyl-L-lysine <=> Enzyme N6-(dihydrolipoyl)lysine. [Lipoyl-carrier protein E2]-N6-octanoyl-L-lysine + [Fe-S] cluster scaffold protein carrying a [4Fe-4S]2+ cluster + 2 S-Adenosyl-L-methionine + 2 Reduced [2Fe-2S] ferredoxin + 8 H+ <=> Enzyme N6-(dihydrolipoyl)lysine + [Fe-S] cluster scaffold protein + 2 Hydrogen sulfide + 4 Fe2+ + 2 L-Methionine + 2 5'-Deoxyadenosine + 2 Oxidized [2Fe-2S] ferredoxin (R12423, EC 2.8.1.8). Catalysed by lipoyl synthase: lipA (WHX56_03640).
(3) From the substrate of step 1: Octanoyl-[acp] <=> [Glycine cleavage system H]-N6-octanoyl-L-lysine. Octanoyl-[acp] + Glycine cleavage system H <=> [Glycine cleavage system H]-N6-octanoyl-L-lysine + Acyl-carrier protein (R12428, EC 2.3.1.181). Catalysed by lipoyl(octanoyl) transferase: lipB.
(4) [Glycine cleavage system H]-N6-octanoyl-L-lysine <=> Dihydrolipoylprotein. [Glycine cleavage system H]-N6-octanoyl-L-lysine + [Fe-S] cluster scaffold protein carrying a [4Fe-4S]2+ cluster + 2 S-Adenosyl-L-methionine + 2 Reduced [2Fe-2S] ferredoxin + 8 H+ <=> Dihydrolipoylprotein + [Fe-S] cluster scaffold protein + 2 Hydrogen sulfide + 4 Fe2+ + 2 L-Methionine + 2 5'-Deoxyadenosine + 2 Oxidized [2Fe-2S] ferredoxin (R12424, EC 2.8.1.8). Catalysed by lipoyl synthase: lipA.

Reaction sequence 27:
(1) 3-Phospho-D-glycerate <=> 3-Phosphonooxypyruvate. 3-Phospho-D-glycerate + NAD+ <=> 3-Phosphonooxypyruvate + NADH + H+ (R01513, EC 1.1.1.95). Catalysed by D-3-phosphoglycerate dehydrogenase / 2-oxoglutarate reductase: serA (WHX56_07305).
(2) 3-Phosphonooxypyruvate <=> O-Phospho-L-serine. O-Phospho-L-serine + 2-Oxoglutarate <=> 3-Phosphonooxypyruvate + L-Glutamate (R04173, EC 2.6.1.52). Catalysed by phosphoserine aminotransferase: serC (WHX56_12790).
(3) O-Phospho-L-serine <=> L-Serine. O-Phospho-L-serine + H2O <=> L-Serine + Orthophosphate (R00582, EC 3.1.3.3). Catalysed by phosphoserine phosphatase: serB (WHX56_11655), serB (WHX56_17155), serB (WHX56_20625).

Reaction sequence 28:
(1) Chorismate <=> Prephenate (R01715, EC 5.4.99.5). Catalysed by chorismate mutase / prephenate dehydratase: pheA (WHX56_12795).
(2) Prephenate <=> Phenylpyruvate. Prephenate <=> Phenylpyruvate + H2O + CO2 (R01373, EC 4.2.1.51). Catalysed by chorismate mutase / prephenate dehydratase: pheA.
(3) Phenylpyruvate <=> L-Phenylalanine. L-Phenylalanine + 2-Oxoglutarate <=> Phenylpyruvate + L-Glutamate (R00694, EC 2.6.1.9). Catalysed by histidinol-phosphate aminotransferase: hisC.

Reaction sequence 29 (genes listed for only part of it):
(1) IMP <=> N6-(1,2-Dicarboxyethyl)-AMP. Reaction R01135.
(2) N6-(1,2-Dicarboxyethyl)-AMP <=> AMP. N6-(1,2-Dicarboxyethyl)-AMP <=> Fumarate + AMP (R01083, EC 4.3.2.2). Catalysed by adenylosuccinate lyase: purB.
(3) AMP <=> ADP. ATP + AMP <=> 2 ADP (R00127, EC 2.7.4.3). Catalysed by adenylate kinase: adk (WHX56_23665).
(4) ADP <=> ATP. ATP + NDP <=> ADP + Nucleoside triphosphate (R00331, EC 2.7.4.6). Catalysed by nucleoside-diphosphate kinase: ndk (WHX56_15085).

Reaction sequence 30 (genes listed for only part of it):
(1) D-Fructose 6-phosphate + D-Glyceraldehyde 3-phosphate <=> D-Erythrose 4-phosphate + D-Xylulose 5-phosphate. Reaction R01067.
(2) D-Erythrose 4-phosphate + D-Fructose 6-phosphate <=> Sedoheptulose 7-phosphate + D-Glyceraldehyde 3-phosphate. Sedoheptulose 7-phosphate + D-Glyceraldehyde 3-phosphate <=> D-Erythrose 4-phosphate + D-Fructose 6-phosphate (R08575, EC 2.2.1.2). Catalysed by transaldolase: tal (WHX56_27595); transaldolase / glucose-6-phosphate isomerase: WHX56_26130.
(3) Sedoheptulose 7-phosphate + D-Glyceraldehyde 3-phosphate <=> D-Ribose 5-phosphate + D-Xylulose 5-phosphate. Reaction R01641.
(4) D-Xylulose 5-phosphate <=> D-Ribulose 5-phosphate. D-Ribulose 5-phosphate <=> D-Xylulose 5-phosphate (R01529, EC 5.1.3.1). Catalysed by ribulose-phosphate 3-epimerase: rpe (WHX56_06660).
(5) D-Ribulose 5-phosphate <=> D-Ribose 5-phosphate. D-Ribose 5-phosphate <=> D-Ribulose 5-phosphate (R01056, EC 5.3.1.6). Catalysed by ribose 5-phosphate isomerase A: rpiA (WHX56_14565).

Reaction sequence 31 (genes listed for only part of it):
(1) 3-Methyl-2-oxobutanoic acid + Acetyl-CoA <=> alpha-Isopropylmalate. alpha-Isopropylmalate + CoA <=> Acetyl-CoA + 3-Methyl-2-oxobutanoic acid + H2O (R01213, EC 2.3.3.13). Catalysed by 2-isopropylmalate synthase: leuA (WHX56_05470).
(2) alpha-Isopropylmalate => (2R,3S)-3-Isopropylmalate. alpha-Isopropylmalate <=> 2-Isopropylmaleate + H2O (R03968, EC 4.2.1.33). Catalysed by 3-isopropylmalate/(R)-2-methylmalate dehydratase small subunit: WHX56_17560. Then: (2R,3S)-3-Isopropylmalate <=> 2-Isopropylmaleate + H2O (R04001, EC 4.2.1.33). Catalysed by 3-isopropylmalate/(R)-2-methylmalate dehydratase small subunit: WHX56_17560.
(3) (2R,3S)-3-Isopropylmalate <=> 4-Methyl-2-oxopentanoate. Reaction R04426 then R01652.

Reaction sequence 32:
(1) Phosphatidylethanolamine <=> Phosphatidyl-N-methylethanolamine. S-Adenosyl-L-methionine + Phosphatidylethanolamine <=> S-Adenosyl-L-homocysteine + Phosphatidyl-N-methylethanolamine (R02056, EC 2.1.1.17). Catalysed by phosphatidylethanolamine/phosphatidyl-N-methylethanolamine N-methyltransferase: WHX56_19375.
(2) Phosphatidyl-N-methylethanolamine <=> Phosphatidyl-N-dimethylethanolamine. S-Adenosyl-L-methionine + Phosphatidyl-N-methylethanolamine <=> S-Adenosyl-L-homocysteine + Phosphatidyl-N-dimethylethanolamine (R03424, EC 2.1.1.71). Catalysed by phosphatidylethanolamine/phosphatidyl-N-methylethanolamine N-methyltransferase: WHX56_19375.
(3) Phosphatidyl-N-dimethylethanolamine <=> Phosphatidylcholine. S-Adenosyl-L-methionine + Phosphatidyl-N-dimethylethanolamine <=> S-Adenosyl-L-homocysteine + Phosphatidylcholine (R01320, EC 2.1.1.71). Catalysed by phosphatidylethanolamine/phosphatidyl-N-methylethanolamine N-methyltransferase: WHX56_19375.

Reaction sequence 33 (genes listed for only part of it):
(1) D-Ribulose 5-phosphate <=> D-Arabinose 5-phosphate. Reaction R01530.
(2) D-Arabinose 5-phosphate <=> 3-Deoxy-D-manno-octulosonate 8-phosphate. 3-Deoxy-D-manno-octulosonate 8-phosphate + Orthophosphate <=> Phosphoenolpyruvate + D-Arabinose 5-phosphate + H2O (R03254, EC 2.5.1.55). Catalysed by 2-dehydro-3-deoxyphosphooctonate aldolase (KDO 8-P synthase): kdsA (WHX56_23220).
(3) 3-Deoxy-D-manno-octulosonate 8-phosphate <=> 3-Deoxy-D-manno-octulosonate. Reaction R03350.
(4) 3-Deoxy-D-manno-octulosonate <=> CMP-3-deoxy-D-manno-octulosonate. CTP + 3-Deoxy-D-manno-octulosonate <=> Diphosphate + CMP-3-deoxy-D-manno-octulosonate (R03351, EC 2.7.7.38). Catalysed by 3-deoxy-manno-octulosonate cytidylyltransferase (CMP-KDO synthetase): kdsB (WHX56_23660).

Reaction sequence 34:
(1) L-Glutamate <=> gamma-L-Glutamyl-L-cysteine. ATP + L-Glutamate + L-Cysteine <=> ADP + Orthophosphate + gamma-L-Glutamyl-L-cysteine (R00894, EC 6.3.2.2). Catalysed by glutamate---cysteine ligase: gshA (WHX56_07175).
(2) gamma-L-Glutamyl-L-cysteine <=> Glutathione. ATP + gamma-L-Glutamyl-L-cysteine + Glycine <=> ADP + Orthophosphate + Glutathione (R00497, EC 6.3.2.3). Catalysed by glutathione synthase: gshB (WHX56_15630).

Reaction sequence 35 (genes listed for only part of it):
(1) L-Glutamate <=> L-Glutamyl 5-phosphate. ATP + L-Glutamate <=> ADP + L-Glutamyl 5-phosphate (R00239, EC 2.7.2.11). Catalysed by glutamate 5-kinase: proB (WHX56_02550).
(2) L-Glutamyl 5-phosphate <=> L-Glutamate 5-semialdehyde. Reaction R03313.
(3) L-Glutamate 5-semialdehyde <=> (S)-1-Pyrroline-5-carboxylate. L-Glutamate 5-semialdehyde <=> (S)-1-Pyrroline-5-carboxylate + H2O (R03314). Non-enzymatic.
(4) (S)-1-Pyrroline-5-carboxylate <=> L-Proline. L-Proline + NADP+ <=> (S)-1-Pyrroline-5-carboxylate + NADPH + H+ (R01251, EC 1.5.1.2). Catalysed by pyrroline-5-carboxylate reductase: proC (WHX56_01425), proC (WHX56_20205).

Reaction sequence 36 (genes listed for only part of it):
(1) Phosphatidate <=> CDP-diacylglycerol. Reaction R01799.
(2) CDP-diacylglycerol <=> Phosphatidylserine. CDP-diacylglycerol + L-Serine <=> CMP + Phosphatidylserine (R01800, EC 2.7.8.8). Catalysed by CDP-diacylglycerol---serine O-phosphatidyltransferase: pssA (WHX56_10645).
(3) Phosphatidylserine <=> Phosphatidylethanolamine. Phosphatidylserine <=> Phosphatidylethanolamine + CO2 (R02055, EC 4.1.1.65). Catalysed by phosphatidylserine decarboxylase: asd (WHX56_20035).

Reaction sequence 37:
(1) L-Proline <=> (S)-1-Pyrroline-5-carboxylate. L-Proline + Quinone <=> (S)-1-Pyrroline-5-carboxylate + Hydroquinone (R01253, EC 1.5.5.2). Catalysed by RHH-type transcriptional regulator, proline utilization regulon repressor / proline dehydrogenase / delta 1-pyrroline-5-carboxylate dehydrogenase: putA (WHX56_23560).
(2) (S)-1-Pyrroline-5-carboxylate <=> L-Glutamate 5-semialdehyde. L-Glutamate 5-semialdehyde <=> (S)-1-Pyrroline-5-carboxylate + H2O (R03314). Non-enzymatic.
(3) L-Glutamate 5-semialdehyde <=> L-Glutamate. L-Glutamate 5-semialdehyde + NADP+ + H2O <=> L-Glutamate + NADPH + H+ (R13148, EC 1.2.1.88). Catalysed by RHH-type transcriptional regulator, proline utilization regulon repressor / proline dehydrogenase / delta 1-pyrroline-5-carboxylate dehydrogenase: putA.

Reaction sequence 38 (genes listed for only part of it):
(1) 5-(2-Hydroxyethyl)-4-methylthiazole <=> 4-Methyl-5-(2-phosphooxyethyl)thiazole. ATP + 5-(2-Hydroxyethyl)-4-methylthiazole <=> ADP + 4-Methyl-5-(2-phosphooxyethyl)thiazole (R04448, EC 2.7.1.50). Catalysed by hydroxyethylthiazole kinase: thiM (WHX56_22840).
(2) New starting compound: 4-Amino-5-hydroxymethyl-2-methylpyrimidine <=> 4-Amino-2-methyl-5-(phosphooxymethyl)pyrimidine. Reaction R03471.
(3) 4-Amino-2-methyl-5-(phosphooxymethyl)pyrimidine <=> 4-Amino-5-hydroxymethyl-2-methylpyrimidine diphosphate. Reaction R04509.
(4) 4-Amino-5-hydroxymethyl-2-methylpyrimidine diphosphate + 4-Methyl-5-(2-phosphooxyethyl)thiazole <=> Thiamin monophosphate. 4-Amino-5-hydroxymethyl-2-methylpyrimidine diphosphate + 4-Methyl-5-(2-phosphooxyethyl)thiazole <=> Diphosphate + Thiamin monophosphate (R03223, EC 2.5.1.3). Catalysed by thiamine-phosphate pyrophosphorylase: thiE (WHX56_07795).

Reaction sequence 39 (genes listed for only part of it):
(1) D-Fructose 6-phosphate <=> D-Mannose 6-phosphate. D-Mannose 6-phosphate <=> D-Fructose 6-phosphate (R00772, EC 5.3.1.8). Catalysed by mannose-1-phosphate guanylyltransferase / mannose-6-phosphate isomerase: WHX56_25290.
(2) D-Mannose 6-phosphate <=> D-Mannose 1-phosphate. Reaction R01818.
(3) D-Mannose 1-phosphate <=> GDP-mannose. GTP + D-Mannose 1-phosphate <=> Diphosphate + GDP-mannose (R00885, EC 2.7.7.13). Catalysed by mannose-1-phosphate guanylyltransferase / mannose-6-phosphate isomerase: WHX56_25290.

Reaction sequence 40 (genes listed for only part of it):
(1) Acetyl-CoA + Oxaloacetate <=> Citrate. Reaction R00351 (WHX56_20190, prpC), as in step 1 of reaction sequence 14.
(2) Citrate <=> Isocitrate. Reaction R01325 (acnB, acnA), as in step 2 of reaction sequence 14. Then: Reaction R01900 (acnB, acnA), as in step 3 of reaction sequence 14. Alternatively: Citrate <=> Isocitrate (R01324, EC 4.2.1.3). Catalysed by aconitate hydratase 2 / 2-methylisocitrate dehydratase: acnB; aconitate hydratase A / 2-methylisocitrate dehydratase: acnA.
(3) Isocitrate <=> 2-Oxoglutarate. Reaction R01899 then R00268 or R00267 or R00709.
(4) 2-Oxoglutarate + Enzyme N6-(lipoyl)lysine => [Dihydrolipoyllysine-residue succinyltransferase] S-succinyldihydrolipoyllysine. 2-Oxoglutarate + Thiamin diphosphate <=> 3-Carboxy-1-hydroxypropyl-ThPP + CO2 (R00621, EC 1.2.4.2). Catalysed by 2-oxoglutarate dehydrogenase E1 component: WHX56_12490. Then: 3-Carboxy-1-hydroxypropyl-ThPP + Enzyme N6-(lipoyl)lysine <=> [Dihydrolipoyllysine-residue succinyltransferase] S-succinyldihydrolipoyllysine + Thiamin diphosphate (R03316, EC 1.2.4.2). Catalysed by 2-oxoglutarate dehydrogenase E1 component: WHX56_12490. Alternatively: 2-Oxoglutarate + Enzyme N6-(lipoyl)lysine <=> [Dihydrolipoyllysine-residue succinyltransferase] S-succinyldihydrolipoyllysine + CO2 (R01700, EC 1.2.4.2). Catalysed by 2-oxoglutarate dehydrogenase E1 component: WHX56_12490.
(5) [Dihydrolipoyllysine-residue succinyltransferase] S-succinyldihydrolipoyllysine => Succinyl-CoA + Enzyme N6-(dihydrolipoyl)lysine. Succinyl-CoA + Enzyme N6-(dihydrolipoyl)lysine <=> CoA + [Dihydrolipoyllysine-residue succinyltransferase] S-succinyldihydrolipoyllysine (R02570, EC 2.3.1.61). Catalysed by 2-oxoglutarate dehydrogenase E2 component (dihydrolipoamide succinyltransferase): odhB (WHX56_12495).
(6) Enzyme N6-(dihydrolipoyl)lysine <=> Enzyme N6-(lipoyl)lysine. Reaction R07618 (lpdA), as in step 4 of reaction sequence 8.
(7) Succinyl-CoA <=> Succinate. ATP + Succinate + CoA <=> ADP + Orthophosphate + Succinyl-CoA (R00405, EC 6.2.1.5). Catalysed by succinyl-CoA synthetase alpha subunit: sucD (WHX56_13585); succinyl-CoA synthetase beta subunit: sucC (WHX56_13580).
(8) Succinate <=> Fumarate. Reaction R02164 (sdhA, WHX56_16590, sdhC, sdhD, WHX56_01155), as in step 6 of reaction sequence 11.
(9) Fumarate <=> (S)-Malate. Reaction R01082 (fumC), as in step 7 of reaction sequence 11.
(10) (S)-Malate <=> Oxaloacetate. Reaction R00342 or R00361.

Reaction sequence 41 (genes listed for only part of it):
(1) alpha-D-Glucose <=> alpha-D-Glucose 6-phosphate. Reaction R01786 or R02189 or R09085.
(2) alpha-D-Glucose 6-phosphate <=> D-Fructose 6-phosphate (R13199, EC 5.3.1.9). Catalysed by glucose-6-phosphate isomerase: pgi (WHX56_25260), pgi (WHX56_30405); transaldolase / glucose-6-phosphate isomerase: WHX56_26130.
(3) D-Fructose 6-phosphate <=> D-Fructose 1,6-bisphosphate. Reaction R00756 or R05805.
(4) D-Fructose 1,6-bisphosphate <=> Glycerone phosphate + D-Glyceraldehyde 3-phosphate (R01068, EC 4.1.2.13). Catalysed by fructose-bisphosphate aldolase, class II: fba (WHX56_27865).
(5) Glycerone phosphate <=> D-Glyceraldehyde 3-phosphate. Reaction R01015 (tpiA), as in step 1 of reaction sequence 15.
(6) D-Glyceraldehyde 3-phosphate <=> 3-Phospho-D-glyceroyl phosphate. Reaction R01061 (gap), as in step 2 of reaction sequence 15.
(7) 3-Phospho-D-glyceroyl phosphate <=> 3-Phospho-D-glycerate. Reaction R01512.
(8) 3-Phospho-D-glycerate <=> 2-Phospho-D-glycerate. Reaction R01518 (gpmA), as in step 4 of reaction sequence 15.
(9) 2-Phospho-D-glycerate <=> Phosphoenolpyruvate. Reaction R00658 (eno), as in step 5 of reaction sequence 15.
(10) Phosphoenolpyruvate <=> Pyruvate. Reaction R00200 (pyk), as in step 6 of reaction sequence 15.

Reaction sequence 42 (genes listed for only part of it):
(1) D-Glyceraldehyde 3-phosphate + Pyruvate <=> 1-Deoxy-D-xylulose 5-phosphate. Pyruvate + D-Glyceraldehyde 3-phosphate <=> 1-Deoxy-D-xylulose 5-phosphate + CO2 (R05636, EC 2.2.1.7). Catalysed by 1-deoxy-D-xylulose-5-phosphate synthase: dxs (WHX56_13390).
(2) 1-Deoxy-D-xylulose 5-phosphate <=> 2-C-Methyl-D-erythritol 4-phosphate. Reaction R05688.
(3) 2-C-Methyl-D-erythritol 4-phosphate <=> 4-(Cytidine 5'-diphospho)-2-C-methyl-D-erythritol. 2-C-Methyl-D-erythritol 4-phosphate + CTP <=> 4-(Cytidine 5'-diphospho)-2-C-methyl-D-erythritol + Diphosphate (R05633, EC 2.7.7.60). Catalysed by 2-C-methyl-D-erythritol 4-phosphate cytidylyltransferase: ispD (WHX56_11665).
(4) 4-(Cytidine 5'-diphospho)-2-C-methyl-D-erythritol <=> 2-Phospho-4-(cytidine 5'-diphospho)-2-C-methyl-D-erythritol. 4-(Cytidine 5'-diphospho)-2-C-methyl-D-erythritol + ATP <=> 2-Phospho-4-(cytidine 5'-diphospho)-2-C-methyl-D-erythritol + ADP (R05634, EC 2.7.1.148). Catalysed by 4-diphosphocytidyl-2-C-methyl-D-erythritol kinase: ispE (WHX56_30305).
(5) 2-Phospho-4-(cytidine 5'-diphospho)-2-C-methyl-D-erythritol <=> 2-C-Methyl-D-erythritol 2,4-cyclodiphosphate. 2-Phospho-4-(cytidine 5'-diphospho)-2-C-methyl-D-erythritol <=> 2-C-Methyl-D-erythritol 2,4-cyclodiphosphate + CMP (R05637, EC 4.6.1.12). Catalysed by 2-C-methyl-D-erythritol 2,4-cyclodiphosphate synthase: ispF (WHX56_11670).
(6) 2-C-Methyl-D-erythritol 2,4-cyclodiphosphate <=> 1-Hydroxy-2-methyl-2-butenyl 4-diphosphate. 2-C-Methyl-D-erythritol 2,4-cyclodiphosphate + 2 Reduced ferredoxin <=> 1-Hydroxy-2-methyl-2-butenyl 4-diphosphate + H2O + 2 Oxidized ferredoxin (R08689, EC 1.17.7.1). Catalysed by (E)-4-hydroxy-3-methylbut-2-enyl-diphosphate synthase: ispG (WHX56_15100). Alternatively: 1-Hydroxy-2-methyl-2-butenyl 4-diphosphate + H2O + Oxidized flavodoxin <=> 2-C-Methyl-D-erythritol 2,4-cyclodiphosphate + Reduced flavodoxin (R10859, EC 1.17.7.3). Catalysed by (E)-4-hydroxy-3-methylbut-2-enyl-diphosphate synthase: ispG.
(7) 1-Hydroxy-2-methyl-2-butenyl 4-diphosphate <=> Isopentenyl diphosphate. 1-Hydroxy-2-methyl-2-butenyl 4-diphosphate + 2 Reduced ferredoxin + 2 H+ <=> Isopentenyl diphosphate + 2 Oxidized ferredoxin + H2O (R05884, EC 1.17.7.4). Catalysed by 4-hydroxy-3-methylbut-2-en-1-yl diphosphate reductase: ispH (WHX56_13125).
(8) Isopentenyl diphosphate <=> Dimethylallyl diphosphate. Reaction R01123.

The pathway described above: Metabolic pathways - Achromobacter veterisilvae
KEGG pathway avh01100
